S1SBMLmodel (csiharath/Mitocore_Calpainopathy): TCA cycle
Organism: Homo sapiens
10 reactions and 17 genes.

1. PDHm Pyruvate + CoA + NAD+ --> Acetyl-CoA + CO2 + NADH + H+, EC 1.2.4.1, 2.3.1.12, 1.8.1.4
   NAD + Pyruvate + CoA → NADH + CO2 + Acetyl-CoA  (mitochondrion)
   Genes: PDHA1 and PDHB and DLAT and DLD

2. CSm Acetyl-CoA + H2O + Oxaloacetate --> Citrate + CoA, EC 2.3.3.1
   H2O + Acetyl-CoA + Oxaloacetate → H + CoA + Citrate  (mitochondrion)
   Genes: CS

3. ACONTm Citrate -> Isocitrate, EC 4.2.1.3
   Citrate ⇌ Isocitrate  (mitochondrion)
   Genes: ACO2

4. ICDHxm Isocitrate + NAD(+) = 2-oxoglutarate + CO(2) + NADH, EC 1.1.1.41
   NAD + Isocitrate → NADH + 2-Oxoglutarate + CO2  (mitochondrion)
   Genes: IDH3A and IDH3B and IDH3G

5. ICDHyrm Isocitrate + NADP(+) -> 2-oxoglutarate + CO(2) + NADPH, EC 1.1.1.42
   NADP + Isocitrate ⇌ NADPH + 2-Oxoglutarate + CO2  (mitochondrion)
   Genes: IDH2

6. AKGDm 2-Oxoglutarate + CoA + NAD+ --> Succinyl-CoA + CO2 + NADH + H+, EC 1.2.4.2, 1.8.1.4, 2.3.1.61
   NAD + 2-Oxoglutarate + CoA → NADH + CO2 + Succinyl-CoA  (mitochondrion)
   Genes: OGDH and DLST and DLD

7. SUCOAS1m GTP + Succinate + CoA --> GDP + Orthophosphate + Succinyl-CoA, EC 6.2.1.4
   CoA + GTP + Succinate ⇌ Orthophosphate + GDP + Succinyl-CoA  (mitochondrion)
   Genes: SUCLG1 and SUCLG2

8. SUCOASm ATP + Succinate + CoA --> ADP + Orthophosphate + Succinyl-CoA, EC 6.2.1.5
   ATP + CoA + Succinate ⇌ ADP + Orthophosphate + Succinyl-CoA  (mitochondrion)
   Genes: SUCLA2

9. FUMm Fumarate + H2O --> (S)-Malate, EC 4.2.1.2
   H2O + Fumarate ⇌ (S)-Malate  (mitochondrion)
   Genes: FH

10. MDHm (S)-Malate + NAD+ --> Oxaloacetate + NADH + H+, EC 1.1.1.37
   NAD + (S)-Malate ⇌ H + NADH + Oxaloacetate  (mitochondrion)
   Genes: MDH2